# beta-Lactam resistance - Corynebacterium pseudotuberculosis PAT10
KEGG pathway cpz01501
Organism: Corynebacterium pseudotuberculosis PAT10 (Prokaryotes > Bacteria > Actinomycetota > Corynebacterium)
Derived from the reference map by orthology, which does not show that the pathway is active here.
Class: Human Diseases > Drug resistance: antimicrobial

The beta-lactam antibiotics are the most widely used group of antibiotics, which exert their effect by interfering with the structural crosslinking of peptidoglycans in bacterial cell walls. Over the past decades, a rapid increase in the number of beta-lactam-resistant clinical isolates is observed. Bacterial resistance to beta-lactam antibiotics can be achieved by any of the following strategies: producing inactivating enzymes called beta-lactamases, altering the beta-lactam targets of penicillin-binding proteins (PBPs), reducing transport of beta-lactams into the periplasmic space via changes in porins, and using the mechanisms for exclusion of beta-lactams by way of efflux pumps. Resistance may result from intrinsic properties of organisms, through gene mutations, and through plasmid- and transposon-specified genes.

Interactions and regulation (reference wiring, genes placed by orthology)
* Key: -> activation, -| inhibition, => induced expression, =| repressed expression, --- binding, -+- dissociation, ..> indirect effect, -/- lost interaction, ... state change.
* beta-Lactam antibiotics -| ftsI
* beta-Lactam antibiotics -> oppA3 group (oppA3, oppB3, oppC3, oppD2) (indirect effect)
* oppA3 group -> nagA (indirect effect)

Genes
* nagA (CpPAT10_1941): Beta-N-acetylglucosaminidase [K01207; EC 3.2.1.52]
* oppA3 (CpPAT10_0758): Oligopeptide-binding protein oppA [K15580]
* oppB3 (CpPAT10_0759): Oligopeptide transport system permease protein oppB [K15581]
* oppC3 (CpPAT10_0760): Oligopeptide transport system permease protein oppC [K15582]
* oppD2 (CpPAT10_0761): Oligopeptide transport ATP-binding protein OppD [K10823, K15583]
* ftsI (CpPAT10_1396): Penicillin-binding protein [K03587; EC 3.4.16.4]
